Path2Models BMID000000141059: Phenylalanine, tyrosine and tryptophan biosynthesis
Organism: Streptococcus agalactiae serotype III (strain NEM316)
12 reactions and 9 genes.
The model assigns no subsystems; reactions are grouped by the KEGG pathway of their KEGG reaction, so a group may be only a fragment of its pathway. Arrows are two-way because the pipeline did not curate directions.

1. Phosphoenolpyruvate:D-erythrose-4-phosphate C-(1-carboxyvinyl)transferase (phosphate hydrolysing, 2-carboxy-2-oxoethyl-forming), EC 2.5.1.54, 4.1.2.15
   H2O + D-erythrose 4-phosphate(2-) + phosphoenolpyruvate <-> 7-phospho-2-dehydro-3-deoxy-D-arabino-heptonate + phosphate  (intracellular)
   Genes: gbs1730

2. 2-Dehydro-3-deoxy-D-arabino-heptonate 7-phosphate phosphate-lyase (cyclyzing), EC 4.2.3.4, 4.6.1.3
   (-)-3-dehydroquinate + phosphate <-> 7-phospho-2-dehydro-3-deoxy-D-arabino-heptonate  (intracellular)
   Genes: gbs1448

3. chorismate pyruvate-lyase (amino-accepting; anthranilate-forming), EC 4.1.3.27
   H(+) + anthranilate + H2O + pyruvate <-> NH4(+) + chorismate(2-)  (intracellular)
   Genes: gbs0509

4. 5-O-(1-Carboxyvinyl)-3-phosphoshikimate phosphate-lyase (chorismate-forming), EC 4.2.3.5
   chorismate(2-) + phosphate <-> 5-O-(1-carboxylatovinyl)-3-phosphonatoshikimate  (intracellular)
   Genes: gbs1447

5. Phosphoenolpyruvate:3-phosphoshikimate 5-O-(1-carboxyvinyl)-transferase, EC 2.5.1.19
   3-phosphoshikimate + phosphoenolpyruvate <-> 5-O-(1-carboxylatovinyl)-3-phosphonatoshikimate + phosphate  (intracellular)
   Genes: gbs0610

6. Chorismate pyruvate-lyase (amino-accepting), EC 4.1.3.27
   H(+) + anthranilate + pyruvate + L-glutamate <-> chorismate(2-) + L-glutamine zwitterion  (intracellular)
   Genes: gbs0509

7. Chorismate pyruvatemutase, EC 5.4.99.5
   chorismate(2-) <-> prephenate  (intracellular)
   Genes: gbs0585

8. ATP:shikimate 3-phosphotransferase, EC 2.7.1.71
   H(+) + 3-phosphoshikimate + ADP <-> ATP + shikimate  (intracellular)
   Genes: gbs0611

9. Shikimate:NADP+ 3-oxidoreductase, EC 1.1.1.25, 1.1.1.282
   H(+) + NADPH + 3-Dehydroshikimate <-> NADP(+) + shikimate  (intracellular)
   Genes: gbs1724

10. Shikimate:pyrroloquinoline-quinone 3-oxidoreductase, EC 1.1.5.8, 1.1.99.25
   3-Dehydroshikimate + pyrroloquinoline quinol(3-) <-> pyrroloquinoline quinone + shikimate  (intracellular)
   Genes: gbs1724

11. shikimate:NAD+ 3-oxidoreductase, EC 1.1.1.-, 1.1.1.25, 1.1.1.282
   H(+) + NADH(2-) + 3-Dehydroshikimate <-> shikimate + NAD(+)  (intracellular)
   Genes: gbs1724

12. 3-Dehydroquinate hydro-lyase, EC 4.2.1.10
   H2O + 3-Dehydroshikimate <-> (-)-3-dehydroquinate  (intracellular)
   Genes: gbs1449

Genes: gbs1730, gbs1447, gbs0509, gbs0585, gbs0610, gbs0611, gbs1724, gbs1449, gbs1448